Pseudomonas_SEED_model (gregmedlock/psy_recon): Phenylpropanoid biosynthesis
Organism: an organism or community that the file does not name
6 reactions and 3 genes.
The model file names no subsystems; reactions are grouped by the subsystem or pathway that their identifiers have in BiGG, VMH, KEGG or MetaCyc, so a group may be only a fragment of its pathway.

1. sinapoyl aldehyde:NAD oxidoreductase (rxn05142_c0), EC 1.2.1.68
   H2O + NAD + Sinapaldehyde <=> NADH + 2 H+ + Sinapate  (cytosol_0)
   Genes: PSPTO_1108

2. sinapoyl aldehyde:NADP oxidoreductase (rxn05143_c0), EC 1.2.1.68
   H2O + NADP + Sinapaldehyde <=> NADPH + 2 H+ + Sinapate  (cytosol_0)
   Genes: PSPTO_1108

3. Caffeoyl CoA quinate O 3 4 dihydroxycinnamoyltransferase (rxn01429_c0), EC 2.3.1.133, 2.3.1.99, 3.1.2.-
   Quinate + Caffeoyl-CoA <=> CoA + Chlorogenate  (cytosol_0)
   Genes: PSPTO_3991

4. coniferyl alcohol:NADP+ oxidoreductase (rxn01887_c0), EC 1.1.1.194, 1.1.1.195
   NADP + Coniferol <=> NADPH + H+ + Ferulaldehyde  (cytosol_0)
   Genes: PSPTO_2949

5. Coniferyl aldehyde:NAD oxidoreductase (rxn03970_c0), EC 1.2.1.68
   H2O + NAD + Ferulaldehyde <=> NADH + 2 H+ + Ferulate  (cytosol_0)
   Genes: PSPTO_1108

6. Coniferyl aldehyde:NADP oxidoreductase (rxn03971_c0), EC 1.2.1.68
   H2O + NADP + Ferulaldehyde <=> NADPH + 2 H+ + Ferulate  (cytosol_0)
   Genes: PSPTO_1108

Genes: PSPTO_1108, PSPTO_3991, PSPTO_2949